Path2Models BMID000000142549: Butirosin and neomycin biosynthesis
Organism: Streptococcus parasanguinis FW213
1 reaction and 1 gene.
The model assigns no subsystems; reactions are grouped by the KEGG pathway of their KEGG reaction, so a group may be only a fragment of its pathway. Arrows are two-way because the pipeline did not curate directions.

1. ATP:D-glucose 6-phosphotransferase, EC 2.7.1.1, 2.7.1.2
   H(+) + beta-D-glucose 6-phosphate(2-) + ADP <-> ATP + D-glucopyranose  (intracellular)
   Genes: Spaf_1149